# Carbon metabolism - Bartonella australis
KEGG pathway baus01200
Organism: Bartonella australis (Prokaryotes > Bacteria > Alphaproteobacteria > Bartonella)
Genes are placed on KEGG's reference pathway by orthology. The organism may not use every step.
Class: Pathway map

## Citrate cycle (TCA cycle, Krebs cycle) (module M00009, complete in this genome)
(1) Acetyl-CoA + Oxaloacetate <=> Citrate. Citrate + CoA <=> Acetyl-CoA + H2O + Oxaloacetate (R00351, EC 2.3.3.1). Catalysed by citrate synthase: gltA (BAnh1_05580).
(2) Citrate => Isocitrate. Citrate <=> cis-Aconitate + H2O (R01325, EC 4.2.1.3). Catalysed by aconitate hydratase A / 2-methylisocitrate dehydratase: acnA (BAnh1_01180). Then: Isocitrate <=> cis-Aconitate + H2O (R01900, EC 4.2.1.3). Catalysed by aconitate hydratase A / 2-methylisocitrate dehydratase: acnA. Alternatively: Citrate <=> Isocitrate (R01324, EC 4.2.1.3). Catalysed by aconitate hydratase A / 2-methylisocitrate dehydratase: acnA.
(3) Isocitrate => 2-Oxoglutarate. Isocitrate + NADP+ <=> Oxalosuccinate + NADPH + H+ (R01899, EC 1.1.1.42). Catalysed by isocitrate dehydrogenase: icdA (BAnh1_07410). Then: Oxalosuccinate <=> 2-Oxoglutarate + CO2 (R00268, EC 1.1.1.42). Catalysed by isocitrate dehydrogenase: icdA. Alternatively: Isocitrate + NADP+ <=> 2-Oxoglutarate + CO2 + NADPH + H+ (R00267, EC 1.1.1.42). Catalysed by isocitrate dehydrogenase: icdA.
(4) 2-Oxoglutarate + Enzyme N6-(lipoyl)lysine => [Dihydrolipoyllysine-residue succinyltransferase] S-succinyldihydrolipoyllysine. 2-Oxoglutarate + Thiamin diphosphate <=> 3-Carboxy-1-hydroxypropyl-ThPP + CO2 (R00621, EC 1.2.4.2). Catalysed by 2-oxoglutarate dehydrogenase E1 component: sucA (BAnh1_12750). Then: 3-Carboxy-1-hydroxypropyl-ThPP + Enzyme N6-(lipoyl)lysine <=> [Dihydrolipoyllysine-residue succinyltransferase] S-succinyldihydrolipoyllysine + Thiamin diphosphate (R03316, EC 1.2.4.2). Catalysed by 2-oxoglutarate dehydrogenase E1 component: sucA. Alternatively: 2-Oxoglutarate + Enzyme N6-(lipoyl)lysine <=> [Dihydrolipoyllysine-residue succinyltransferase] S-succinyldihydrolipoyllysine + CO2 (R01700, EC 1.2.4.2). Catalysed by 2-oxoglutarate dehydrogenase E1 component: sucA.
(5) [Dihydrolipoyllysine-residue succinyltransferase] S-succinyldihydrolipoyllysine => Succinyl-CoA + Enzyme N6-(dihydrolipoyl)lysine. Succinyl-CoA + Enzyme N6-(dihydrolipoyl)lysine <=> CoA + [Dihydrolipoyllysine-residue succinyltransferase] S-succinyldihydrolipoyllysine (R02570, EC 2.3.1.61). Catalysed by 2-oxoglutarate dehydrogenase E2 component (dihydrolipoamide succinyltransferase): sucB (BAnh1_12740).
(6) Enzyme N6-(dihydrolipoyl)lysine => Enzyme N6-(lipoyl)lysine. Enzyme N6-(dihydrolipoyl)lysine + NAD+ <=> Enzyme N6-(lipoyl)lysine + NADH + H+ (R07618, EC 1.8.1.4). Catalysed by dihydrolipoyl dehydrogenase: pdhD1 (BAnh1_05030), pdhD2 (BAnh1_12730).
(7) Succinyl-CoA <=> Succinate. ATP + Succinate + CoA <=> ADP + Orthophosphate + Succinyl-CoA (R00405, EC 6.2.1.5). Catalysed by succinyl-CoA synthetase alpha subunit: sucD (BAnh1_12760); succinyl-CoA synthetase beta subunit: sucC (BAnh1_12770).
(8) Succinate <=> Fumarate. Quinone + Succinate <=> Hydroquinone + Fumarate (R02164, EC 1.3.5.1). Catalysed by succinate dehydrogenase flavoprotein subunit: sdhA (BAnh1_12140); succinate dehydrogenase iron-sulfur subunit: sdhB (BAnh1_12130); succinate dehydrogenase cytochrome b subunit: sdhC (BAnh1_12160); succinate dehydrogenase membrane anchor subunit: sdhD (BAnh1_12150).
(9) Fumarate <=> (S)-Malate. (S)-Malate <=> Fumarate + H2O (R01082, EC 4.2.1.2). Catalysed by fumarate hydratase, class II: fumC (BAnh1_10470).
(10) (S)-Malate <=> Oxaloacetate. (S)-Malate + NAD+ <=> Oxaloacetate + NADH + H+ (R00342, EC 1.1.1.37). Catalysed by malate dehydrogenase: mdh (BAnh1_12780).

## Glycolysis, core module involving three-carbon compounds (module M00002, complete in this genome)
(1) Glycerone phosphate <=> D-Glyceraldehyde 3-phosphate. D-Glyceraldehyde 3-phosphate <=> Glycerone phosphate (R01015, EC 5.3.1.1). Catalysed by triosephosphate isomerase (TIM): tpiA (BAnh1_04920).
(2) D-Glyceraldehyde 3-phosphate <=> 3-Phospho-D-glyceroyl phosphate. D-Glyceraldehyde 3-phosphate + Orthophosphate + NAD+ <=> 3-Phospho-D-glyceroyl phosphate + NADH + H+ (R01061, EC 1.2.1.12). Catalysed by glyceraldehyde 3-phosphate dehydrogenase (phosphorylating): gapA (BAnh1_11550).
(3) 3-Phospho-D-glyceroyl phosphate <=> 3-Phospho-D-glycerate. ATP + 3-Phospho-D-glycerate <=> ADP + 3-Phospho-D-glyceroyl phosphate (R01512, EC 2.7.2.3). Catalysed by phosphoglycerate kinase: pgk (BAnh1_11540).
(4) 3-Phospho-D-glycerate <=> 2-Phospho-D-glycerate. 2-Phospho-D-glycerate <=> 3-Phospho-D-glycerate (R01518, EC 5.4.2.11). Catalysed by 2,3-bisphosphoglycerate-dependent phosphoglycerate mutase: gpmA (BAnh1_09330).
(5) 2-Phospho-D-glycerate <=> Phosphoenolpyruvate. 2-Phospho-D-glycerate <=> Phosphoenolpyruvate + H2O (R00658, EC 4.2.1.11). Catalysed by enolase 1/2/3: eno (BAnh1_04960).
(6) Phosphoenolpyruvate => Pyruvate. ATP + Pyruvate <=> ADP + Phosphoenolpyruvate (R00200, EC 2.7.1.40). Catalysed by pyruvate kinase: pyk (BAnh1_11590).

## Pentose phosphate pathway, non-oxidative phase, fructose-6P => ribose-5P (module M00007, complete in this genome)
(1) D-Fructose 6-phosphate + D-Glyceraldehyde 3-phosphate <=> D-Erythrose 4-phosphate + D-Xylulose 5-phosphate (R01067, EC 2.2.1.1). Catalysed by transketolase: tktB (BAnh1_11560).
(2) D-Erythrose 4-phosphate + D-Fructose 6-phosphate <=> Sedoheptulose 7-phosphate + D-Glyceraldehyde 3-phosphate. Sedoheptulose 7-phosphate + D-Glyceraldehyde 3-phosphate <=> D-Erythrose 4-phosphate + D-Fructose 6-phosphate (R08575, EC 2.2.1.2). Catalysed by transaldolase: talC (BAnh1_11810).
(3) Sedoheptulose 7-phosphate + D-Glyceraldehyde 3-phosphate <=> D-Ribose 5-phosphate + D-Xylulose 5-phosphate (R01641, EC 2.2.1.1). Catalysed by transketolase: tktB.
(4) D-Xylulose 5-phosphate <=> D-Ribulose 5-phosphate. D-Ribulose 5-phosphate <=> D-Xylulose 5-phosphate (R01529, EC 5.1.3.1). Catalysed by ribulose-phosphate 3-epimerase: rpe (BAnh1_07100).
(5) D-Ribulose 5-phosphate <=> D-Ribose 5-phosphate. D-Ribose 5-phosphate <=> D-Ribulose 5-phosphate (R01056, EC 5.3.1.6). Catalysed by ribose 5-phosphate isomerase A: rpiA (BAnh1_05610).

## Glycine cleavage system (module M00621, complete in this genome)
(1) Glycine + Lipoylprotein <=> [Protein]-S8-aminomethyldihydrolipoyllysine + CO2 (R03425, EC 1.4.4.2). Catalysed by glycine cleavage system P protein (glycine dehydrogenase): gcvP (BAnh1_10080).
(2) [Protein]-S8-aminomethyldihydrolipoyllysine + Tetrahydrofolate <=> Dihydrolipoylprotein + 5,10-Methylenetetrahydrofolate + Ammonia (R04125, EC 2.1.2.10). Catalysed by glycine cleavage system T protein (aminomethyltransferase): gcvT (BAnh1_10100).
(3) Dihydrolipoylprotein => Lipoylprotein. Dihydrolipoylprotein + NAD+ <=> Lipoylprotein + NADH + H+ (R03815, EC 1.8.1.4). Catalysed by dihydrolipoyl dehydrogenase: pdhD1, pdhD2.
(4) From the substrate of step 2: Glycine + Tetrahydrofolate => Ammonia + 5,10-Methylenetetrahydrofolate. Glycine + Tetrahydrofolate + NAD+ <=> 5,10-Methylenetetrahydrofolate + Ammonia + CO2 + NADH + H+ (R01221, EC 1.4.1.27). Catalysed by glycine cleavage system P protein (glycine dehydrogenase): gcvP; dihydrolipoyl dehydrogenase: pdhD1, pdhD2; glycine cleavage system T protein (aminomethyltransferase): gcvT; glycine cleavage system H protein: gcvH (BAnh1_10090).

## CAM (Crassulacean acid metabolism), light (module M00169, complete in this genome)
(1) (S)-Malate <=> Pyruvate + CO2. (S)-Malate + NADP+ <=> Pyruvate + CO2 + NADPH + H+ (R00216, EC 1.1.1.40). Catalysed by malate dehydrogenase (oxaloacetate-decarboxylating)(NADP+): maeB1 (BAnh1_01040), maeB2 (BAnh1_05780).
(2) Pyruvate => Phosphoenolpyruvate. ATP + Pyruvate + Orthophosphate <=> AMP + Phosphoenolpyruvate + Diphosphate (R00206, EC 2.7.9.1). Catalysed by pyruvate, orthophosphate dikinase: ppdK (BAnh1_03780).

## Reductive pentose phosphate cycle (Calvin cycle) (module M00165, partly present)
(1) CO2 + D-Ribulose 1,5-bisphosphate => 3-Phospho-D-glycerate. Reaction R00024. No gene is listed for this step.
(2) 3-Phospho-D-glycerate <=> 3-Phospho-D-glyceroyl phosphate. Reaction R01512 (pgk), as in step 3 of module M00002.
(3) 3-Phospho-D-glyceroyl phosphate <=> D-Glyceraldehyde 3-phosphate. Reaction R01061 (gapA), as in step 2 of module M00002.
(4) D-Glyceraldehyde 3-phosphate <=> Glycerone phosphate. Reaction R01015 (tpiA), as in step 1 of module M00002.
(5) D-Glyceraldehyde 3-phosphate + Glycerone phosphate <=> D-Fructose 1,6-bisphosphate. D-Fructose 1,6-bisphosphate <=> Glycerone phosphate + D-Glyceraldehyde 3-phosphate (R01068, EC 4.1.2.13). Catalysed by fructose-bisphosphate aldolase, class I: fbaB (BAnh1_11530).
(6) D-Fructose 1,6-bisphosphate => D-Fructose 6-phosphate. D-Fructose 1,6-bisphosphate + H2O <=> D-Fructose 6-phosphate + Orthophosphate (R00762, EC 3.1.3.11). Catalysed by fructose-1,6-bisphosphatase II / sedoheptulose-1,7-bisphosphatase: glpX (BAnh1_07380).
(7) D-Fructose 6-phosphate + D-Glyceraldehyde 3-phosphate <=> D-Erythrose 4-phosphate + D-Xylulose 5-phosphate. Reaction R01067 (tktB), as in step 1 of module M00007.
(8) D-Erythrose 4-phosphate + Glycerone phosphate => Sedoheptulose 1,7-bisphosphate. Sedoheptulose 1,7-bisphosphate <=> Glycerone phosphate + D-Erythrose 4-phosphate (R01829, EC 4.1.2.13). Catalysed by fructose-bisphosphate aldolase, class I: fbaB.
(9) From the product of step 7: D-Erythrose 4-phosphate + D-Fructose 6-phosphate <=> Sedoheptulose 7-phosphate + D-Glyceraldehyde 3-phosphate. Reaction R08575 (talC), as in step 2 of module M00007.
(10) From the product of step 8: Sedoheptulose 1,7-bisphosphate => Sedoheptulose 7-phosphate. Sedoheptulose 1,7-bisphosphate + H2O <=> Sedoheptulose 7-phosphate + Orthophosphate (R01845, EC 3.1.3.11, 3.1.3.37). Catalysed by fructose-1,6-bisphosphatase II / sedoheptulose-1,7-bisphosphatase: glpX.
(11) Sedoheptulose 7-phosphate + D-Glyceraldehyde 3-phosphate <=> D-Ribose 5-phosphate + D-Xylulose 5-phosphate. Reaction R01641 (tktB), as in step 3 of module M00007.
(12) D-Ribose 5-phosphate <=> D-Ribulose 5-phosphate. Reaction R01056 (rpiA), as in step 5 of module M00007.
(13) From the product of step 11: D-Xylulose 5-phosphate <=> D-Ribulose 5-phosphate. Reaction R01529 (rpe), as in step 4 of module M00007.
(14) D-Ribulose 5-phosphate => D-Ribulose 1,5-bisphosphate. Reaction R01523. No gene is listed for this step.

## Further reactions
- Acetyl-CoA => Malonyl-CoA. ATP + Acetyl-CoA + HCO3- <=> ADP + Orthophosphate + Malonyl-CoA (R00742, EC 6.4.1.2). Catalysed by acetyl-CoA carboxylase, biotin carboxylase subunit: accC (BAnh1_06060); acetyl-CoA carboxylase carboxyl transferase subunit alpha: accA (BAnh1_12600); acetyl-CoA carboxylase carboxyl transferase subunit beta: accD (BAnh1_00310); acetyl-CoA carboxylase biotin carboxyl carrier protein: accB (BAnh1_06070).
- Glycine => L-Serine. 5,10-Methylenetetrahydrofolate + Glycine + H2O <=> Tetrahydrofolate + L-Serine (R00945, EC 2.1.2.1). Catalysed by glycine hydroxymethyltransferase: glyA (BAnh1_05840).
- Acetate => Acetyl-CoA. ATP + Acetate + CoA <=> AMP + Diphosphate + Acetyl-CoA (R00235, EC 6.2.1.1). Catalysed by acetyl-CoA synthetase: acs (BAnh1_11850).
- 10-Formyltetrahydrofolate => 5,10-Methenyltetrahydrofolate. 5,10-Methenyltetrahydrofolate + H2O <=> 10-Formyltetrahydrofolate + H+ (R01655, EC 3.5.4.9). Catalysed by methylenetetrahydrofolate dehydrogenase (NADP+) / methenyltetrahydrofolate cyclohydrolase: folD (BAnh1_02170).
- 5,10-Methenyltetrahydrofolate => 5,10-Methylenetetrahydrofolate. 5,10-Methylenetetrahydrofolate + NADP+ <=> 5,10-Methenyltetrahydrofolate + NADPH (R01220, EC 1.5.1.5). Catalysed by methylenetetrahydrofolate dehydrogenase (NADP+) / methenyltetrahydrofolate cyclohydrolase: folD.
- 3-Phosphonooxypyruvate => O-Phospho-L-serine. O-Phospho-L-serine + 2-Oxoglutarate <=> 3-Phosphonooxypyruvate + L-Glutamate (R04173, EC 2.6.1.52). Catalysed by phosphoserine aminotransferase: serC (BAnh1_02060).
- D-Ribose 5-phosphate <=> 5-Phospho-alpha-D-ribose 1-diphosphate. ATP + D-Ribose 5-phosphate <=> AMP + 5-Phospho-alpha-D-ribose 1-diphosphate (R01049, EC 2.7.6.1). Catalysed by ribose-phosphate pyrophosphokinase: prsA (BAnh1_08860).
- (Z)-But-2-ene-1,2,3-tricarboxylate <=> (2S,3R)-3-Hydroxybutane-1,2,3-tricarboxylate. (2S,3R)-3-Hydroxybutane-1,2,3-tricarboxylate <=> (Z)-But-2-ene-1,2,3-tricarboxylate + H2O (R04425, EC 4.2.1.99). Catalysed by aconitate hydratase A / 2-methylisocitrate dehydratase: acnA.
- Pyruvate => Acetyl-CoA. Pyruvate + CoA + NAD+ <=> Acetyl-CoA + CO2 + NADH + H+ (R00209, EC 1.2.1.104). Catalysed by pyruvate dehydrogenase E1 component subunit alpha: pdhA (BAnh1_05000); pyruvate dehydrogenase E1 component subunit beta: pdhB (BAnh1_05010); dihydrolipoyl dehydrogenase: pdhD1, pdhD2; pyruvate dehydrogenase E2 component (dihydrolipoyllysine-residue acetyltransferase): pdhC (BAnh1_05020).
- 2-Oxoglutarate => Succinyl-CoA. 2-Oxoglutarate + CoA + NAD+ <=> Succinyl-CoA + CO2 + NADH + H+ (R08549, EC 1.2.1.105). Catalysed by 2-oxoglutarate dehydrogenase E1 component: sucA; dihydrolipoyl dehydrogenase: pdhD1, pdhD2; 2-oxoglutarate dehydrogenase E2 component (dihydrolipoamide succinyltransferase): sucB.
- L-Serine => Ammonia + Pyruvate. L-Serine <=> Pyruvate + Ammonia (R00220, EC 4.3.1.17, 4.3.1.19). Catalysed by L-serine dehydratase: sdaA (BAnh1_05330); threonine dehydratase: ilvA (BAnh1_08000).

## Modules complete in this genome
- Citrate cycle, first carbon oxidation, oxaloacetate => 2-oxoglutarate (M00010)
- Citrate cycle, second carbon oxidation, 2-oxoglutarate => oxaloacetate (M00011)
- Glycolysis, core module involving three-carbon compounds (M00002)
- PRPP biosynthesis, ribose-5P => PRPP (M00005)
- Pentose phosphate pathway, non-oxidative phase, fructose-6P => ribose-5P (M00007)
- Citrate cycle (TCA cycle, Krebs cycle) (M00009)
- Glycine cleavage system (M00621)
- Pyruvate oxidation, pyruvate => acetyl-CoA (M00307)
- CAM (Crassulacean acid metabolism), light (M00169)
